AGORA 1.03 Paenibacillus lactis 154: Histidine metabolism
Organism: Paenibacillus lactis 154
16 reactions and 20 genes.

1. ATP phosphoribosyltransferase, EC 2.4.2.17
   ATP + 5-Phospho-alpha-D-ribose 1-diphosphate -> Diphosphate + 1-(5-Phosphoribosyl)-ATP  (cytosol)
   Genes: 743719.3.peg.5915 or 743719.3.peg.5916 or 743719.3.peg.5920

2. phosphoribosyl-ATP pyrophosphatase, EC 3.6.1.31
   H2O + 1-(5-Phosphoribosyl)-ATP -> H+ + Diphosphate + 1-(5-Phosphoribosyl)-AMP  (cytosol)
   Genes: g.27495.CDS.5989 and g.27495.CDS.5989

3. phosphoribosyl-AMP cyclohydrolase, EC 3.5.4.19
   H2O + 1-(5-Phosphoribosyl)-AMP -> 1-(5-Phosphoribosyl)-5-[(5-phosphoribosylamino)methylideneamino]imidazole-4-carboxamide  (cytosol)
   Genes: g.27495.CDS.5989 and g.27495.CDS.5989

4. 1-(5-phosphoribosyl)-5-[(5-phosphoribosylamino)methylideneamino)imidazole-4-carboxamide isomerase, EC 5.3.1.16
   1-(5-Phosphoribosyl)-5-[(5-phosphoribosylamino)methylideneamino]imidazole-4-carboxamide <-> 5-[(5-phospho-1-deoxyribulos-1-ylamino)methylideneamino]-1-(5-phosphoribosyl)imidazole-4-carboxamide  (cytosol)
   Genes: g.27495.CDS.6086

5. Imidazole-glycerol-3-phosphate synthase, EC 2.4.2.-, 4.1.3.-, 4.3.2.
   L-glutamine + 5-[(5-phospho-1-deoxyribulos-1-ylamino)methylideneamino]-1-(5-phosphoribosyl)imidazole-4-carboxamide -> 5-Amino-1-(5-Phospho-D-ribosyl)imidazole-4-carboxamide + D-erythro-1-(Imidazol-4-yl)glycerol 3-phosphate + L-glutamate(1-) + H+  (cytosol)
   Genes: 743719.3.peg.5919

6. imidazoleglycerol-phosphate dehydratase, EC 4.2.1.19
   D-erythro-1-(Imidazol-4-yl)glycerol 3-phosphate -> H2O + 3-(Imidazol-4-yl)-2-oxopropyl phosphate  (cytosol)
   Genes: 743719.3.peg.5918

7. Histidinol-phosphate aminotransferase (EC 2.6.1.9)
   2-Oxoglutarate + L-Histidinol phosphate <-> L-glutamate(1-) + 3-(Imidazol-4-yl)-2-oxopropyl phosphate  (cytosol)
   Genes: 743719.3.peg.2689

8. histidinol-phosphatase, EC 3.1.3.15
   H2O + L-Histidinol phosphate -> L-Histidinol + phosphate  (cytosol)
   Genes: 743719.3.peg.4932 or 743719.3.peg.5923

9. histidinol dehydrogenase, EC 1.1.1.23
   H2O + L-Histidinol + 2 NAD+ -> 3 H+ + L-histidine + 2 NADH  (cytosol)
   Genes: 743719.3.peg.5917 or 743719.3.peg.5922

10. Histidine Decarboxylase, EC 4.1.1.22, 4.1.1.28
   H+ + L-histidine -> CO2 + histamium  (cytosol)
   Genes: g.27495.CDS.5909

11. L-histidinol:NAD+ oxidoreductase
   L-Histidinol + NAD+ <-> H+ + L-Histidinal + NADH  (cytosol)
   Genes: g.27495.CDS.6196 or g.27495.CDS.6196

12. L-histidinal:NAD+ oxidoreductase
   H2O + L-Histidinal + NAD+ -> 2 H+ + L-histidine + NADH  (cytosol)
   Genes: g.27495.CDS.6196 or g.27495.CDS.6196

13. Imidazole Acetaldeyde Dehydrogenase, EC 1.2.1.3
   H2O + imidazole-4-acetaldehyde + NAD+ -> 2 H+ + imidazol-4-ylacetate + NADH  (cytosol)
   Genes: g.27495.CDS.15 or g.27495.CDS.5085

14. iad[c] amidohydrolase
   H2O + Indole-3-acetamide -> indole-3-acetate + Ammonium  (cytosol)
   Genes: g.27495.CDS.2057

15. Imidazolonepropionase, EC 3.5.2, 3.5.2.7
   4-Imidazolone-5-propanoate + H2O -> N-Formimidoyl-L-glutamate + H+  (cytosol)
   Genes: g.27495.CDS.5733 or g.27495.CDS.2544

16. formimidoylglutamase, EC 3.5.3.8
   N-Formimidoyl-L-glutamate + H2O + H+ -> Formamide + L-glutamate(1-)  (cytosol)
   Genes: g.27495.CDS.5385

Genes: 743719.3.peg.5915, 743719.3.peg.5916, 743719.3.peg.5920, g.27495.CDS.5385, g.27495.CDS.5909, 743719.3.peg.5917, 743719.3.peg.5922, g.27495.CDS.6196, 743719.3.peg.4932, 743719.3.peg.5923, 743719.3.peg.2689, 743719.3.peg.5919, 743719.3.peg.5918, g.27495.CDS.15, g.27495.CDS.5085, g.27495.CDS.2057, g.27495.CDS.5733, g.27495.CDS.2544, g.27495.CDS.5989, g.27495.CDS.6086